AGORA2 Acinetobacter baumannii ABNIH18: Histidine metabolism
Organism: Acinetobacter baumannii ABNIH18
17 reactions and 22 genes.

1. ATP phosphoribosyltransferase, EC 2.4.2.17
   ATP + 5-Phospho-alpha-D-ribose 1-diphosphate → Diphosphate + 1-(5-Phosphoribosyl)-ATP  (cytosol)
   Genes: 1094482.3.1608_2.peg

2. phosphoribosyl-ATP pyrophosphatase, EC 3.6.1.31
   H2O + 1-(5-Phosphoribosyl)-ATP → H+ + Diphosphate + 1-(5-Phosphoribosyl)-AMP  (cytosol)
   Genes: 1094482.3.277_5_4.peg

3. phosphoribosyl-AMP cyclohydrolase, EC 3.5.4.19
   H2O + 1-(5-Phosphoribosyl)-AMP → 1-(5-Phosphoribosyl)-5-[(5-phosphoribosylamino)methylideneamino]imidazole-4-carboxamide  (cytosol)
   Genes: 1094482.3.277_5_4.peg

4. 1-(5-phosphoribosyl)-5-[(5-phosphoribosylamino)methylideneamino)imidazole-4-carboxamide isomerase, EC 5.3.1.16
   1-(5-Phosphoribosyl)-5-[(5-phosphoribosylamino)methylideneamino]imidazole-4-carboxamide ⇌ 5-[(5-phospho-1-deoxyribulos-1-ylamino)methylideneamino]-1-(5-phosphoribosyl)imidazole-4-carboxamide  (cytosol)
   Genes: 1094482.3.976_6.peg

5. Imidazole-glycerol-3-phosphate synthase, EC 2.4.2.-
   L-glutamine + 5-[(5-phospho-1-deoxyribulos-1-ylamino)methylideneamino]-1-(5-phosphoribosyl)imidazole-4-carboxamide → 5-Amino-1-(5-Phospho-D-ribosyl)imidazole-4-carboxamide + D-erythro-1-(Imidazol-4-yl)glycerol 3-phosphate + L-glutamate + H+  (cytosol)
   Genes: 1094482.3.979_7.peg

6. imidazoleglycerol-phosphate dehydratase, EC 4.2.1.19
   D-erythro-1-(Imidazol-4-yl)glycerol 3-phosphate → H2O + 3-(Imidazol-4-yl)-2-oxopropyl phosphate  (cytosol)
   Genes: 1094482.3.980_8.peg

7. Histidinol-phosphate aminotransferase (EC 2.6.1.9)
   2-Oxoglutarate + L-Histidinol phosphate ⇌ L-glutamate + 3-(Imidazol-4-yl)-2-oxopropyl phosphate  (cytosol)
   Genes: 1094482.3.3567_9.peg

8. histidinol-phosphatase, EC 3.1.3.15
   H2O + L-Histidinol phosphate → L-Histidinol + phosphate  (cytosol)

9. histidinol dehydrogenase, EC 1.1.1.23
   H2O + L-Histidinol + 2 NAD+ → 3 H+ + L-histidine + 2 NADH  (cytosol)
   Genes: 1094482.3.3568_15.peg

10. Histidase, EC 4.3.1.3
   L-histidine → Ammonium + Urocanate  (cytosol)
   Genes: ABNIH18_RS28970

11. Urocanase, EC 4.2.1.49
   H2O + Urocanate → 4-Imidazolone-5-propanoate  (cytosol)
   Genes: ABNIH18_RS28965

12. Imidazolonepropionase, EC 3.5.2.7
   4-Imidazolone-5-propanoate + H2O → N-Formimidoyl-L-glutamate + H+  (cytosol)
   Genes: ABNIH18_RS28980

13. formimidoylglutamase, EC 3.5.3.8
   N-Formimidoyl-L-glutamate + H2O + H+ → Formamide + L-glutamate  (cytosol)
   Genes: ABNIH18_RS28985

14. L-histidinol:NAD+ oxidoreductase
   L-Histidinol + NAD+ ⇌ H+ + L-Histidinal + NADH  (cytosol)
   Genes: ABNIH18_RS37995

15. L-histidinal:NAD+ oxidoreductase
   H2O + L-Histidinal + NAD+ → 2 H+ + L-histidine + NADH  (cytosol)
   Genes: ABNIH18_RS37995

16. Imidazole Acetaldeyde Dehydrogenase, EC 1.2.1.3
   H2O + imidazole-4-acetaldehyde + NAD+ → 2 H+ + imidazol-4-ylacetate + NADH  (cytosol)
   Genes: ABNIH18_RS26725 or ABNIH18_RS24495 or ABNIH18_RS21555 or ABNIH18_RS35855 or ABNIH18_RS28695 or ABNIH18_RS27035 or ABNIH18_RS33720

17. iad[c] amidohydrolase, EC 3.5.1.4
   H2O + Indole-3-acetamide → indole-3-acetate + Ammonium  (cytosol)
   Genes: ABNIH18_RS39010 or ABNIH18_RS39085 or ABNIH18_RS38770